A KEGG organism pathway
Organism: Sphingobium sp. YG1 (Prokaryotes > Bacteria > Alphaproteobacteria > Sphingobium)
The steps and any description are KEGG's general ones. This genome's genes are matched to them by orthology.

[Genes]
* YGS_C1P3167: flagellar biosynthesis protein FlhA [K02400]
* YGS_C1P3187: flagellar biosynthetic protein FlhB [K02401]
* YGS_C1P3168: RNA polymerase sigma factor for flagellar operon FliA [K02405]
* YGS_C1P3174: flagellar M-ring protein FliF [K02409]
* YGS_C1P3176: flagellar assembly protein FliH [K02411]
* YGS_C1P3177: flagellum-specific ATP synthase [K02412; EC 7.4.2.8]
* YGS_C1P3179: hypothetical protein [K02414]
* YGS_C1P3182: flagellar motor switch protein FliN/FliY [K02417]
* YGS_C2P1234: type III secretion protein Q [K02417]
* YGS_C1P3183: flagellar protein FliO/FliZ [K02418]
* YGS_C2P1236: flagellar protein FliO/FliZ [K02418]
* YGS_C1P3184: flagellar biosynthetic protein FliP [K02419]
* YGS_C1P3185: flagellar biosynthetic protein FliQ [K02420]
* YGS_C2P0185: flagellar biosynthetic protein FliQ [K02420]
* YGS_C1P3186: flagellar biosynthetic protein FliR [K02421]
* YGS_C1P3149: chemotaxis protein MotA [K02556]
* YGS_C1P3161: chemotaxis protein MotA [K02556]
* YGS_C1P3148: chemotaxis protein MotB [K02557]

The pathway described above: Flagellar assembly - Sphingobium sp. YG1
KEGG pathway spyg02040
Class: Cellular Processes > Cell motility
